B_wexlerae (DriesClose/Validation-PaRMMoSaHN): PWY-8440
Organism: an organism or community that the file does not name
16 reactions and 8 genes.

- Phosphate + Adenosine <=> Adenine + Ribose 1-phosphate in the cytosol. Adenosine:phosphate alpha-D-ribosyltransferase (EC 2.4.2.1), encoded by KMAKEL_05730 or KMAKEL_16260. KEGG R01561; MetaNetX MNXR103343.
- Phosphate + Deoxyadenosine <=> Adenine + deoxyribose-1-phosphate in the cytosol. Deoxyadenosine:orthophosphate ribosyltransferase (EC 2.4.2.1), encoded by KMAKEL_05730 or KMAKEL_16260. KEGG R02557; MetaNetX MNXR103344.
- Phosphate + Deoxyguanosine <=> Guanine + deoxyribose-1-phosphate in the cytosol. Deoxyguanosine:orthophosphate ribosyltransferase (EC 2.4.2.1), encoded by KMAKEL_05730 or KMAKEL_16260. KEGG R01969; MetaNetX MNXR103346.
- Phosphate + Guanosine <=> Ribose 1-phosphate + Guanine in the cytosol. guanosine:phosphate alpha-D-ribosyltransferase (EC 2.4.2.1), encoded by KMAKEL_05730 or KMAKEL_16260. KEGG R02147; MetaNetX MNXR103345.
- Phosphate + Inosine <=> Ribose 1-phosphate + HYXN in the cytosol. inosine:phosphate alpha-D-ribosyltransferase (EC 2.4.2.1), encoded by KMAKEL_05730 or KMAKEL_16260. KEGG R01863; MetaNetX MNXR103347.
- Phosphate + Deoxyinosine <=> HYXN + deoxyribose-1-phosphate in the cytosol. Deoxyinosine:orthophosphate ribosyltransferase (EC 2.4.2.1), encoded by KMAKEL_05730 or KMAKEL_16260. KEGG R02748; MetaNetX MNXR103348.
- Phosphate + Deoxyuridine <=> Uracil + deoxyribose-1-phosphate in the cytosol. deoxyuridine:orthophosphate 2-deoxy-D-ribosyltransferase (EC 2.4.2.1), encoded by KMAKEL_05730 or KMAKEL_16260. KEGG R02484; MetaNetX MNXR97818.
- Phosphate + Nebularine <=> Ribose 1-phosphate + Purine in the cytosol. purine-nucleoside:phosphate ribosyltransferase (EC 2.4.2.1), encoded by KMAKEL_05730 or KMAKEL_16260. KEGG R08368; MetaNetX MNXR103350.
- NAD + 1,2-Ethanediol <=> H+ + NADH + Glycolaldehyde in the cytosol. 1,2-Ethanediol:NAD+ oxidoreductase (EC 1.1.1.77), encoded by KMAKEL_02405 or KMAKEL_07150 or KMAKEL_11665 or KMAKEL_13690 or KMAKEL_18440. KEGG R01781; MetaNetX MNXR107167.
- NAD + 1,2-Propanediol <=> H+ + NADH + L-Lactaldehyde in the cytosol. Propane-1,2-diol:NAD+ oxidoreductase (EC 1.1.1.77), encoded by KMAKEL_02405 or KMAKEL_07150 or KMAKEL_11665 or KMAKEL_13690 or KMAKEL_18440. KEGG R02257; MetaNetX MNXR107413.
- L-Fuculose1-phosphate <=> Glycerone-phosphate + L-Lactaldehyde in the cytosol. L-Fuculose-1-phosphate lactaldehyde-lyase (EC 4.1.2.17), encoded by KMAKEL_02465. KEGG R02262; MetaNetX MNXR99470.
- NAD + (2S)-propane-1,2-diol <=> H+ + NADH + L-Lactaldehyde in the cytosol. (S)-Propane-1,2-diol:NAD+ oxidoreductase (EC 1.1.1.77), encoded by KMAKEL_02405 or KMAKEL_07150 or KMAKEL_11665 or KMAKEL_13690 or KMAKEL_18440.
- Phosphate + N-Ribosylnicotinamide => H+ + Ribose 1-phosphate + Nicotinamide in the cytosol. N-Ribosylnicotinamide:orthophosphate ribosyltransferase (EC 2.4.2.1), encoded by KMAKEL_05730 or KMAKEL_16260. KEGG R02294; MetaNetX MNXR103048.
- Phosphate + Nicotinate D-ribonucleoside => H+ + Ribose 1-phosphate + Niacin in the cytosol. Nicotinate D-ribonucleoside:orthophosphate ribosyltransferase (EC 2.4.2.1), encoded by KMAKEL_05730 or KMAKEL_16260. KEGG R02295; MetaNetX MNXR102011.
- Phosphate + Xanthosine => Ribose 1-phosphate + XAN in the cytosol. Xanthosine:orthophosphate ribosyltransferase (EC 2.4.2.1), encoded by KMAKEL_05730 or KMAKEL_16260. KEGG R02297; MetaNetX MNXR103349.
- NAD + (R)-1,2-Propanediol <=> H+ + NADH + D-Lactaldehyde in the cytosol. (R)-Propane-1,2-diol:NAD+ oxidoreductase (EC 1.1.1.77), encoded by KMAKEL_02405 or KMAKEL_07150 or KMAKEL_11665 or KMAKEL_13690 or KMAKEL_18440. KEGG R03080; MetaNetX MNXR95713.